Pathway: Quorum sensing - Streptococcus intermedius C270
KEGG pathway siu02024
Organism: Streptococcus intermedius C270 (Prokaryotes > Bacteria > Bacilli > Streptococcus)
Genes are placed on KEGG's reference pathway by orthology. The organism may not use every step.
Class: Cellular Processes > Cellular community - prokaryotes

Quorum sensing (QS) is a regulatory system that allows bacteria to share information about cell density and adjust gene expression accordingly. All QS bacteria produce and release chemical signal molecules called autoinducers (AIs) that increase in concentration as a function of cell density. The most commonly studied AIs belong to one of the following three categories: acylated homoserine lactones, also referred to as AI-1, used by Gram-negative bacteria; peptide signals, used by Gram-positive bacteria; and AI-2, used by both Gram-negative and Gram-positive bacteria. QS can be divided into at least 4 steps: production of AIs by the bacterial cell; release of AIs, either actively or passively, into the surrounding environment; recognition of AIs by specific receptors; and leading to changes in gene regulation once they exceed a threshold concentration. The processes controlled by QS include virulence, competence, conjugation, antibiotic production, motility, sporulation, and biofilm formation.

## Interactions and regulation (reference wiring, genes placed by orthology)
- SII_1173 [agrC] activates SII_1172 [agrA] by phosphorylation.
- SII_1172 [agrA] induces expression of SII_1172 [agrA] and SII_1173 [agrC].
- Oxygen activates ciaH.
- ciaH activates ciaR by phosphorylation.
- ciaR represses expression of comD and comE.
- comD activates comE by phosphorylation.
- comE induces expression of comD and comE.
- comE indirectly activates comX1/comX2/comX3.
- SII_1174 [blpC] is linked to SII_1173 [agrC] via Blp.
- SII_1172 [agrA] induces expression of SII_1176 [blpA]/SII_1540 [blpA], SII_1175 [blpB] and SII_1174 [blpC].
- luxS is linked to R-THMF (relation type not given).
- SII_0990 [nisA] is linked to SII_0983 [nisK] (relation type not given).
- SII_0983 [nisK] activates SII_0984 [nisR] by phosphorylation.
- SII_0984 [nisR] induces expression of SII_0990 [nisA], SII_0989 [lanB], SII_0987 [lanC], SII_0988 [nisT], SII_0985 [nisP], SII_0983 [nisK], SII_0984 [nisR], SII_0986 [nisI], SII_0982 [nisF], SII_0981 [nisE] and SII_0980 [nisG].

## Genes
- luxS (SII_1326): S-ribosylhomocysteinase [K07173; EC 4.4.1.21]
- aroG (SII_1469): putative phospho-2-dehydro-3-deoxyheptonate aldolase [K01626; EC 2.5.1.54]
- SII_1248: ABC-type transport system, periplasmic binding protein [K01999]
- SII_1247: branched chain amino acid ABC transporter, permease protein [K01997]
- SII_1246: putative ABC transporter membrane-spanning permease [K01998]
- SII_1245: putative branched-chain amino acid transport protein [K01995]
- SII_1244: branched-chain amino acid transport protein [K01996]
- SII_1173: putative histidine kinase [K07706; EC 2.7.13.3]
- SII_1172: putative response regulator [K07707]
- ily (SII_0120): intermedilysin protein [K11031]
- comD (SII_1868): histidine kinase [K12294; EC 2.7.13.3]
- comE (SII_1867): response regulator [K12295]
- ciaH (SII_0875): putative sensor histidine kinase [K14982; EC 2.7.13.3]
- ciaR (SII_0876): two-component response transcriptional regulator [K14983]
- SII_1372: putative extracellular solute-binding protein [K15580]
- aliA (SII_1497): oligopeptide-binding protein AliA [K15580]
- amiA (SII_1498): oligopeptide-binding protein AmiA [K15580]
- amiC (SII_1496): oligopeptide transport system permease protein AmiC [K15581]
- amiD (SII_1495): oligopeptide transport system permease protein AmiD [K15582]
- amiE (SII_1494): oligopeptide transport ATP-binding protein AmiE [K15583]
- amiF (SII_1493): oligopeptide transport ATP-binding protein AmiF [K10823]
- comX1 (SII_0016): competence-specific global transcription modulator [K12296]
- comX2 (SII_0304): competence-specific global transcription modulator [K12296]
- comX3 (SII_1702): competence-specific global transcription modulator [K12296]
- SII_1174: hypothetical protein [K20343]
- SII_1176: putative ABC-type bacteriocin transporter [K20344]
- SII_1540: hypothetical protein [K20344]
- SII_1175: putative bacteriocin secretion accessory protein [K20345]
- lacD (SII_0075): tagatose 1,6-diphosphate aldolase [K01635; EC 4.1.2.40]
- lacD1 (SII_0424): tagatose 1,6-diphosphate aldolase [K01635; EC 4.1.2.40]
- SII_0157: hypothetical protein [K03217]
- yidC (SII_0353): OxaA-like protein precursor [K03217]
- secG (SII_0729): putative preprotein translocase subunit SecG [K03075]
- secY (SII_1710): preprotein translocase subunit [K03076]
- yajC1 (SII_1522): preprotein translocase, YajC subunit [K03210]
- yajC (SII_1634): preprotein translocase subunit YajC [K03210]
- secA (SII_1470): preprotein translocase, SecA subunit [K03070; EC 7.4.2.8]
- ftsY (SII_0939): cell division protein [K03110]
- ffh (SII_0786): signal recognition particle protein [K03106; EC 3.6.5.4]
- SII_0990: hypothetical protein [K20482]
- SII_0989: putative lantibiotic dehydratase protein [K20483; EC 3.13.2.4]
- SII_0987: putative cyclase [K20484; EC 3.13.2.4]
- SII_0988: putative ATP-binding protein [K20485]
- SII_0985: hypothetical protein [K20486; EC 3.4.21.-]
- SII_0983: hypothetical protein [K20487; EC 2.7.13.3]
- SII_0984: putative response regulator [K20488]
- SII_0986: hypothetical protein [K20489]
- SII_0982: putative ATP-binding protein [K20490]
- SII_0981: hypothetical protein [K20491]
- SII_0980: hypothetical protein [K20492]
